MetaCyc:L-isoleucine degradation I in an organism or community that the file does not name
Subsystem of Model Exported from COBRA Toolbox (emilpaulitz/PCM), a genome-scale metabolic model of an organism or community that the file does not name. It holds 6 reactions and 1 gene.

- [FA0705] CoA 2:0 [Acetyl coenzyme A] + Propanoyl-CoA => 2-Methylacetoacetyl-CoA + CoA in the chloroplast. acetyl-CoA:propanoyl-CoA 2-C-acetyltransferase;, no gene assigned. Evidence and GPR from Uniprot or BRENDA
- 2-Methylacetoacetyl-CoA + CoA => [FA0705] CoA 2:0 [Acetyl coenzyme A] + Propanoyl-CoA in the chloroplast. acetyl-CoA:propanoyl-CoA 2-C-acetyltransferase; (reversible), no gene assigned. Evidence and GPR from Uniprot or BRENDA
- alpha-Ketoglutarate, 2-Oxoglutarate + H+, proton + L-Isoleucine => Glutamate + (S)-3-Methyl-2-oxopentanoic acid in the chloroplast. L-Isoleucine:2-oxoglutarate aminotransferase (EC 2.6.1.42), encoded by ATTsu_0_3G45470.
- Glutamate + (S)-3-Methyl-2-oxopentanoic acid => alpha-Ketoglutarate, 2-Oxoglutarate + H+, proton + L-Isoleucine in the chloroplast. L-Isoleucine:2-oxoglutarate aminotransferase (reversible) (EC 2.6.1.42), encoded by ATTsu_0_3G45470.
- (2S,3S)-3-Hydroxy-2-methylbutanoyl-CoA => H2O, water + 2-Methylbut-2-enoyl-CoA in the chloroplast. (2S,3S)-3-hydroxy-2-methylbutanoyl-CoA hydro-liase, no gene assigned. Evidence and GPR from Uniprot or BRENDA
- H2O, water + 2-Methylbut-2-enoyl-CoA => (2S,3S)-3-Hydroxy-2-methylbutanoyl-CoA in the chloroplast. (2S,3S)-3-hydroxy-2-methylbutanoyl-CoA hydro-liase (reversible), no gene assigned. Evidence and GPR from Uniprot or BRENDA